SRR9219937.asm1 (Gibbons-Lab/2021_microbiome_course_data): Riboflavin metabolism
Organism: an organism or community that the file does not name
3 reactions and 8 genes.
The model file names no subsystems; reactions are grouped by the subsystem or pathway that their identifiers have in BiGG, VMH, KEGG or MetaCyc, so a group may be only a fragment of its pathway.

1. Acid phosphatase (FMN), EC 3.1.3.102, 3.1.3.2
   FMN C17H19N4O9P + H2O -> Phosphate + Riboflavin C17H20N4O6  (cytosol)
   Genes: k141_112_17 or k141_230_16 or k141_38_165 or k141_59_51 or k141_83_45

2. GTP cyclohydrolase II
   GTP + 3 H2O -> 2 5 Diamino 6 hydroxy 4 5 phosphoribosylamino pyrimidine + Formate + 2 H+ + Diphosphate  (cytosol)
   Genes: k141_159_29 or k141_33_8

3. Diaminohydroxyphosphoribosylaminopyrimidine deaminase
   2 5 Diamino 6 hydroxy 4 5 phosphoribosylamino pyrimidine + H2O + H+ -> 5-Amino-6-(5'-phosphoribosylamino)uracil + Ammonium  (cytosol)
   Genes: k141_59_83